One subsystem of AGORA2 Streptococcus anginosus CCUG 39159, a genome-scale metabolic model of Streptococcus anginosus CCUG 39159, version 2.01: 19 reactions and 4 genes.

- alpha-Amino acid ester + H2O ⇌ alpha-Amino acid + H+ + alcohol in the cytosol. alpha-Amino-acid-ester aminoacylhydrolase, encoded by WP_003038917.1.
- L-alanyl-L-aspartate + H2O ⇌ L-alanine + L-aspartate in the cytosol. Hydrolysis of L-alanyl-L-aspartate (EC 3.4.11.23), encoded by (HMPREF1043_RS02260 or WP_003034526.1) or HMPREF1043_RS09140. MetaNetX MNXR63966.
- L-alanyl-L-glutamine + H2O ⇌ L-alanine + L-glutamine in the cytosol. Hydrolysis of L-alanyl-L-glutamine (EC 3.4.11.23), encoded by (HMPREF1043_RS02260 or WP_003034526.1) or HMPREF1043_RS09140. MetaNetX MNXR63967.
- L-alanyl-L-glutamate + H2O ⇌ L-alanine + L-glutamate in the cytosol. Hydrolysis of L-alanyl-L-glutamate (EC 3.4.11.23), encoded by (WP_003034526.1 or HMPREF1043_RS02260) or HMPREF1043_RS09140. MetaNetX MNXR46338.
- L-alanylglycine + H2O ⇌ L-alanine + Glycine in the cytosol. Hydrolysis of L-alanylglycine (EC 3.4.11.23), encoded by (HMPREF1043_RS02260 or WP_003034526.1) or HMPREF1043_RS09140. MetaNetX MNXR63968.
- L-alanyl-L-histidine + H2O ⇌ L-alanine + L-histidine in the cytosol. Hydrolysis of L-alanyl-L-histidine (EC 3.4.11.23), encoded by (HMPREF1043_RS02260 or WP_003034526.1) or HMPREF1043_RS09140. MetaNetX MNXR63969.
- L-alanyl-L-leucine + H2O ⇌ L-alanine + L-leucine in the cytosol. Hydrolysis of L-alanyl-L-leucine (EC 3.4.11.23), encoded by (HMPREF1043_RS02260 or WP_003034526.1) or HMPREF1043_RS09140. MetaNetX MNXR14387.
- L-alanyl-L-threonine + H2O ⇌ L-alanine + L-threonine in the cytosol. Hydrolysis of L-alanyl-L-threonine (EC 3.4.11.23), encoded by (WP_003034526.1 or HMPREF1043_RS02260) or HMPREF1043_RS09140. MetaNetX MNXR80879.
- H2O + L-methionyl-L-alanine ⇌ L-alanine + L-methionine in the cytosol. Hydrolysis of L-methionyl-L-alanine (EC 3.4.11.23), encoded by (HMPREF1043_RS02260 or WP_003034526.1) or HMPREF1043_RS09140. MetaNetX MNXR80876.
- Glycyl-L-methionine + H2O ⇌ Glycine + L-methionine in the cytosol. Hydrolysis of Glycyl-L-methionine (EC 3.4.11.23), encoded by (HMPREF1043_RS02260 or WP_003034526.1) or HMPREF1043_RS09140. MetaNetX MNXR63965.
- Glycyl-L-asparagine + H2O ⇌ L-asparagine + Glycine in the cytosol. Hydrolysis of Glycyl-L-asparagine (EC 3.4.11.23), encoded by (HMPREF1043_RS02260 or WP_003034526.1) or HMPREF1043_RS09140. MetaNetX MNXR63971.
- Glycyl-L-aspartate + H2O ⇌ L-aspartate + Glycine in the cytosol. Hydrolysis of Glycyl-L-aspartate (EC 3.4.11.23), encoded by (WP_003034526.1 or HMPREF1043_RS02260) or HMPREF1043_RS09140. MetaNetX MNXR63975.
- Glycyl-L-glutamine + H2O ⇌ L-glutamine + Glycine in the cytosol. Hydrolysis of Glycyl-L-glutamine (EC 3.4.11.23), encoded by (HMPREF1043_RS02260 or WP_003034526.1) or HMPREF1043_RS09140. MetaNetX MNXR63972.
- Glycyl-L-glutamate + H2O ⇌ L-glutamate + Glycine in the cytosol. Hydrolysis of Glycyl-L-glutamate (EC 3.4.11.23), encoded by (WP_003034526.1 or HMPREF1043_RS02260) or HMPREF1043_RS09140. MetaNetX MNXR63973.
- Glycylleucine + H2O ⇌ Glycine + L-leucine in the cytosol. Hydrolysis of Glycylleucine (EC 3.4.11.2), encoded by (WP_003034526.1 or HMPREF1043_RS02260) or HMPREF1043_RS09140. MetaNetX MNXR100349.
- Glycylphenylalanine + H2O ⇌ Glycine + L-phenylalanine in the cytosol. Hydrolysis of Glycylphenylalanine (EC 3.4.11.2), encoded by (WP_003034526.1 or HMPREF1043_RS02260) or HMPREF1043_RS09140. MetaNetX MNXR100357.
- Glycylproline + H2O ⇌ Glycine + L-proline in the cytosol. Hydrolysis of Prolylglycine (EC 3.4.13.18), encoded by (WP_003034526.1 or HMPREF1043_RS02260) or HMPREF1043_RS09140. MetaNetX MNXR100360.
- Glycyl-L-tyrosine + H2O ⇌ Glycine + L-tyrosine in the cytosol. Hydrolysis of Glycyl-L-tyrosine (EC 3.4.11.23), encoded by (HMPREF1043_RS02260 or WP_003034526.1) or HMPREF1043_RS09140. MetaNetX MNXR29607.
- Gly-Cys + H2O → L-cysteine + Glycine in the cytosol. Gly-Cys aminopeptidase, encoded by (HMPREF1043_RS02260 or WP_003034526.1) or HMPREF1043_RS09140. MetaNetX MNXR29604.

Subsystem: Peptide metabolism